Latilactobacillus_curvatus_ELA204098_testmultiplegenomes (TheMEMOLab/SalmonMicrobialGenomeAtlas_SMGA): Methane metabolism
Organism: Latilactobacillus curvatus
4 reactions and 3 genes.
The model file names no subsystems; reactions are grouped by the subsystem or pathway that their identifiers have in BiGG, VMH, KEGG or MetaCyc, so a group may be only a fragment of its pathway.

1. S hydroxymethylglutathione synthase, EC 4.4.1.22
   Reduced glutathione + Formaldehyde <=> Hydroxymethylglutathione  (cytosol)
   Genes: unknown gene

2. ATP D fructose 6 phosphate 1 phosphotransferase, EC 2.7.1.11
   ATP + D-Fructose 6-phosphate => ADP + H+ + D-Fructose 1,6-bisphosphate  (cytosol)
   Genes: Latilactobacillus_curvatus_ELA204098__testmultiplegenomes.RAST.CDS.39

3. D Fructose 1 6 bisphosphate 1 phosphohydrolase, EC 3.1.3.11
   H2O + D-Fructose 1,6-bisphosphate => Phosphate + D-Fructose 6-phosphate  (cytosol)
   Genes: Latilactobacillus_curvatus_ELA204098__testmultiplegenomes.RAST.CDS.1358

4. D fructose 1 6 bisphosphate D glyceraldehyde 3 phosphate lyase glycerone phosphate forming, EC 4.1.2.13
   D-Fructose 1,6-bisphosphate <=> Dihydroxyacetone phosphate + Glyceraldehyde 3-phosphate  (cytosol)
   Genes: Latilactobacillus_curvatus_ELA204098__testmultiplegenomes.RAST.CDS.1691